Transport, Outer Membrane Porin in Escherichia coli (genome 562.50211) (part 1 of 2)
Subsystem of BiGGr 562_50211, a genome-scale metabolic model of Escherichia coli (genome 562.50211). It holds 268 reactions and 8 genes.
The model file names no subsystems; reactions are grouped by the subsystem or pathway that their identifiers have in BiGG, VMH, KEGG or MetaCyc, so a group may be only a fragment of its pathway.

- meso-2,6-diaminopimelic acid dizwitterion [extracellular space] <=> meso-2,6-diaminopimelic acid dizwitterion [periplasm]. meso-2,6-Diaminoheptanedioate transport via diffusion (extracellular to periplasm), encoded by EGPMNBGA_02419 or EGPMNBGA_01718 or EGPMNBGA_01327 or EGPMNBGA_00388.
- trans-3-coumarate [extracellular space] <=> trans-3-coumarate [periplasm]. 3-hydroxycinnamic acid transport via diffusion (extracellular to periplasm), encoded by EGPMNBGA_02419 or EGPMNBGA_01718 or EGPMNBGA_01327 or EGPMNBGA_00388.
- 3-(3-hydroxyphenyl)propanoate [extracellular space] <=> 3-(3-hydroxyphenyl)propanoate [periplasm]. 3-(3-hydroxyphenyl)propionate transport via diffusion (extracellular to periplasm), encoded by EGPMNBGA_01718 or EGPMNBGA_01327 or EGPMNBGA_00388 or EGPMNBGA_02419.
- acetate [extracellular space] <=> acetate [periplasm]. Acetate transport via diffusion (extracellular to periplasm), encoded by EGPMNBGA_02419 or EGPMNBGA_01718 or EGPMNBGA_01327 or EGPMNBGA_00388.
- acetaldehyde [extracellular space] <=> acetaldehyde [periplasm]. acetaldehyde transport via diffusion (extracellular to periplasm), encoded by EGPMNBGA_02419 or EGPMNBGA_01718 or EGPMNBGA_01327 or EGPMNBGA_00388.
- N-acetyl-D-mannosamine [extracellular space] <=> N-acetyl-D-mannosamine [periplasm]. N-acetyl-D-mannosamine transport via diffusion (extracellular to periplasm), encoded by EGPMNBGA_00388 or EGPMNBGA_02419 or EGPMNBGA_01718 or EGPMNBGA_01327.
- L-glutamate(1-) [extracellular space] <=> L-glutamate(1-) [periplasm]. L-glutamate transport via diffusion (extracellular to periplasm), encoded by EGPMNBGA_02419 or EGPMNBGA_01718 or EGPMNBGA_01327 or EGPMNBGA_00388.
- glycine [extracellular space] <=> glycine [periplasm]. Glycine transport via diffusion (extracellular to periplasm), encoded by EGPMNBGA_02419 or EGPMNBGA_01718 or EGPMNBGA_01327 or EGPMNBGA_00388.
- D-glyceraldehyde [extracellular space] <=> D-glyceraldehyde [periplasm]. Glyceraldehyde transport via diffusion (extracellular to periplasm), encoded by EGPMNBGA_02419 or EGPMNBGA_01718 or EGPMNBGA_01327 or EGPMNBGA_00388.
- glycine betaine [extracellular space] <=> glycine betaine [periplasm]. Glycine betaine transport via diffusion (extracellular to periplasm), encoded by EGPMNBGA_02419 or EGPMNBGA_01718 or EGPMNBGA_01327 or EGPMNBGA_00388.
- glycerol [extracellular space] <=> glycerol [periplasm]. glycerol transport via diffusion (extracellular to periplasm), encoded by EGPMNBGA_02419 or EGPMNBGA_01718 or EGPMNBGA_01327 or EGPMNBGA_00388.
- sn-glycerol 3-phosphate(2-) [extracellular space] <=> sn-glycerol 3-phosphate(2-) [periplasm]. Glycerol-3-phosphate transport via diffusion (extracellular to periplasm), encoded by EGPMNBGA_02419 or EGPMNBGA_01718 or EGPMNBGA_01327 or EGPMNBGA_00388.
- glycolate [extracellular space] <=> glycolate [periplasm]. glycolate transport via diffusion (extracellular to periplasm), encoded by EGPMNBGA_02419 or EGPMNBGA_01718 or EGPMNBGA_01327 or EGPMNBGA_00388.
- GTP(4-) [extracellular space] <=> GTP(4-) [periplasm]. GTP transport via diffusion (extracellular to periplasm), encoded by EGPMNBGA_01327 or EGPMNBGA_00388 or EGPMNBGA_02419 or EGPMNBGA_01718.
- hydron [extracellular space] <=> hydron [periplasm]. proton transport via diffusion (extracellular to periplasm), encoded by EGPMNBGA_02419 or EGPMNBGA_01718 or EGPMNBGA_01327 or EGPMNBGA_00388.
- dihydrogen [extracellular space] <=> dihydrogen [periplasm]. hydrogen transport via diffusion (extracellular to periplasm), encoded by EGPMNBGA_02419 or EGPMNBGA_01718 or EGPMNBGA_01327 or EGPMNBGA_00388.
- H2O [extracellular space] <=> H2O [periplasm]. H2O transport via diffusion (extracellular to periplasm), encoded by EGPMNBGA_01354 or EGPMNBGA_01697 or EGPMNBGA_00388 or EGPMNBGA_02419 or EGPMNBGA_01327 or EGPMNBGA_01718.
- cadaverine(2+) [extracellular space] <=> cadaverine(2+) [periplasm]. 1,5-Diaminopentane transport via diffusion (extracellular to periplasm), encoded by EGPMNBGA_02419 or EGPMNBGA_01718 or EGPMNBGA_01327 or EGPMNBGA_00388.
- (S)-propane-1,2-diol [extracellular space] <=> (S)-propane-1,2-diol [periplasm]. (S)-Propane-1,2-diol transport via diffusion (extracellular to periplasm), encoded by EGPMNBGA_02419 or EGPMNBGA_01718 or EGPMNBGA_01327 or EGPMNBGA_00388.
- 2-dehydro-3-deoxy-D-gluconate [extracellular space] <=> 2-dehydro-3-deoxy-D-gluconate [periplasm]. 2-dehydro-3-deoxy-D-gluconate transport via diffusion (extracellular to periplasm), encoded by EGPMNBGA_02419 or EGPMNBGA_01718 or EGPMNBGA_01327 or EGPMNBGA_00388.
- aldehydo-D-galacturonate [extracellular space] <=> aldehydo-D-galacturonate [periplasm]. D-galacturonate transport via diffusion (extracellular to periplasm), encoded by EGPMNBGA_02419 or EGPMNBGA_01718 or EGPMNBGA_01327 or EGPMNBGA_00388.
- alpha-D-galactose [extracellular space] <=> alpha-D-galactose [periplasm]. D-galactose transport via diffusion (extracellular to periplasm), encoded by EGPMNBGA_02419 or EGPMNBGA_01718 or EGPMNBGA_01327 or EGPMNBGA_00388.
- galactarate(2-) [extracellular space] <=> galactarate(2-) [periplasm]. D-galactarte transport via diffusion (extracellular to periplasm), encoded by EGPMNBGA_02419 or EGPMNBGA_01718 or EGPMNBGA_01327 or EGPMNBGA_00388.
- D-galactonate [extracellular space] <=> D-galactonate [periplasm]. D-galactonate transport via diffusion (extracellular to periplasm), encoded by EGPMNBGA_02419 or EGPMNBGA_01718 or EGPMNBGA_01327 or EGPMNBGA_00388.
- galactitol [extracellular space] <=> galactitol [periplasm]. Galactitol transport via diffusion (extracellular to periplasm), encoded by EGPMNBGA_02419 or EGPMNBGA_01718 or EGPMNBGA_01327 or EGPMNBGA_00388.
- 2-ammonio-2-deoxy-D-glucopyranose [extracellular space] <=> 2-ammonio-2-deoxy-D-glucopyranose [periplasm]. D-glucosamine transport via diffusion (extracellular to periplasm), encoded by EGPMNBGA_02419 or EGPMNBGA_01718 or EGPMNBGA_01327 or EGPMNBGA_00388.
- 4-(trimethylammonio)butanoate [extracellular space] <=> 4-(trimethylammonio)butanoate [periplasm]. gamma-butyrobetaine transport via diffusion (extracellular to periplasm), encoded by EGPMNBGA_02419 or EGPMNBGA_01718 or EGPMNBGA_01327 or EGPMNBGA_00388.
- 3H-indole [extracellular space] <=> 3H-indole [periplasm]. Indole transport via diffusion (extracellular to periplasm), encoded by EGPMNBGA_02419 or EGPMNBGA_01718 or EGPMNBGA_01327 or EGPMNBGA_00388.
- (S)-lactate [extracellular space] <=> (S)-lactate [periplasm]. L-lactate transport via diffusion (extracellular to periplasm), encoded by EGPMNBGA_01718 or EGPMNBGA_01327 or EGPMNBGA_00388 or EGPMNBGA_02419.
- L-histidine zwitterion [extracellular space] <=> L-histidine zwitterion [periplasm]. L-histidine transport via diffusion (extracellular to periplasm), encoded by EGPMNBGA_02419 or EGPMNBGA_01718 or EGPMNBGA_01327 or EGPMNBGA_00388.
- hexanoate [extracellular space] <=> hexanoate [periplasm]. Hexanoate transport via diffusion (extracellular to periplasm), encoded by EGPMNBGA_02419 or EGPMNBGA_01718 or EGPMNBGA_01327 or EGPMNBGA_00388.
- hypoxanthine [extracellular space] <=> hypoxanthine [periplasm]. Hypoxanthine transport via diffusion (extracellular to periplasm), encoded by EGPMNBGA_00388 or EGPMNBGA_02419 or EGPMNBGA_01718 or EGPMNBGA_01327.
- L-idonate [extracellular space] <=> L-idonate [periplasm]. L-idonate transport via diffusion (extracellular to periplasm), encoded by EGPMNBGA_02419 or EGPMNBGA_01718 or EGPMNBGA_01327 or EGPMNBGA_00388.
- L-isoleucine zwitterion [extracellular space] <=> L-isoleucine zwitterion [periplasm]. L-isoleucine transport via diffusion (extracellular to periplasm), encoded by EGPMNBGA_02419 or EGPMNBGA_01718 or EGPMNBGA_01327 or EGPMNBGA_00388.
- myo-inositol [extracellular space] <=> myo-inositol [periplasm]. inositol transport via diffusion (extracellular to periplasm), encoded by EGPMNBGA_02419 or EGPMNBGA_01718 or EGPMNBGA_01327 or EGPMNBGA_00388.
- potassium(1+) [extracellular space] <=> potassium(1+) [periplasm]. potassium transport via diffusion (extracellular to periplasm), encoded by EGPMNBGA_02419 or EGPMNBGA_01718 or EGPMNBGA_01327 or EGPMNBGA_00388.
- D-glucarate(2-) [extracellular space] <=> D-glucarate(2-) [periplasm]. D-glucarate transport via diffusion (extracellular to periplasm), encoded by EGPMNBGA_02419 or EGPMNBGA_01718 or EGPMNBGA_01327 or EGPMNBGA_00388.
- D-gluconate [extracellular space] <=> D-gluconate [periplasm]. D-gluconate transport via diffusion (extracellular to periplasm), encoded by EGPMNBGA_02419 or EGPMNBGA_01718 or EGPMNBGA_01327 or EGPMNBGA_00388.
- D-glucopyranuronate [extracellular space] <=> D-glucopyranuronate [periplasm]. D-glucuronat transport via diffusion (extracellular to periplasm), encoded by EGPMNBGA_02419 or EGPMNBGA_01718 or EGPMNBGA_01327 or EGPMNBGA_00388.
- L-glutamine [extracellular space] <=> L-glutamine [periplasm]. L-glutamine transport via diffusion (extracellular to periplasm), encoded by EGPMNBGA_01718 or EGPMNBGA_01327 or EGPMNBGA_00388 or EGPMNBGA_02419.
- dioxygen [extracellular space] <=> dioxygen [periplasm]. oxygen transport via diffusion (extracellular to periplasm), encoded by EGPMNBGA_02419 or EGPMNBGA_01718 or EGPMNBGA_01327 or EGPMNBGA_00388.
- octanoate [extracellular space] <=> octanoate [periplasm]. Octanoate transport via diffusion (extracellular to periplasm), encoded by EGPMNBGA_02419 or EGPMNBGA_01718 or EGPMNBGA_01327 or EGPMNBGA_00388.
- (R)-lactate [extracellular space] <=> (R)-lactate [periplasm]. D-lactate transport via diffusion (extracellular to periplasm), encoded by EGPMNBGA_02419 or EGPMNBGA_01718 or EGPMNBGA_01327 or EGPMNBGA_00388.
- L-ornithinium(1+) [extracellular space] <=> L-ornithinium(1+) [periplasm]. ornithine transport via diffusion (extracellular to periplasm), encoded by EGPMNBGA_02419 or EGPMNBGA_01718 or EGPMNBGA_01327 or EGPMNBGA_00388.
- fructosyllysine(1+) [extracellular space] <=> fructosyllysine(1+) [periplasm]. fructoselysine transporter via diffusion (extracellular), encoded by EGPMNBGA_02419 or EGPMNBGA_01718 or EGPMNBGA_01327 or EGPMNBGA_00388.
- D-glucopyranose [extracellular space] => D-glucopyranose [periplasm]. glucose transport via diffusion (extracellular to periplasm), encoded by EGPMNBGA_03129.
- L-aspartate(1-) [extracellular space] <=> L-aspartate(1-) [periplasm]. L-aspartate transport via diffusion (extracellular to periplasm), encoded by EGPMNBGA_02419 or EGPMNBGA_01718 or EGPMNBGA_01327 or EGPMNBGA_00388.
- L-phenylalanine zwitterion [extracellular space] <=> L-phenylalanine zwitterion [periplasm]. L-phenylalanine transport via diffusion (extracellular to periplasm), encoded by EGPMNBGA_02419 or EGPMNBGA_01718 or EGPMNBGA_01327 or EGPMNBGA_00388.
- phosphate [extracellular space] <=> phosphate [periplasm]. phosphate transport via diffusion (extracellular to periplasm), encoded by EGPMNBGA_02419 or EGPMNBGA_01718 or EGPMNBGA_01327 or EGPMNBGA_00388.
- L-rhamnopyranose [extracellular space] <=> L-rhamnopyranose [periplasm]. L-rhamnose transport via diffusion (extracellular to periplasm), encoded by EGPMNBGA_02419 or EGPMNBGA_00388 or EGPMNBGA_01718 or EGPMNBGA_01327.
- lactose [extracellular space] <=> lactose [periplasm]. Lactose transport via diffusion (extracellular to periplasm), encoded by EGPMNBGA_02419 or EGPMNBGA_01718 or EGPMNBGA_01327 or EGPMNBGA_00388.
- L-leucine zwitterion [extracellular space] <=> L-leucine zwitterion [periplasm]. L-leucine transport via diffusion (extracellular to periplasm), encoded by EGPMNBGA_02419 or EGPMNBGA_01718 or EGPMNBGA_01327 or EGPMNBGA_00388.
- L-lysinium(1+) [extracellular space] <=> L-lysinium(1+) [periplasm]. L-lysine transport via diffusion (extracellular to periplasm), encoded by EGPMNBGA_02419 or EGPMNBGA_01718 or EGPMNBGA_01327 or EGPMNBGA_00388.
- L-lyxopyranose [extracellular space] <=> L-lyxopyranose [periplasm]. L-Lyxose transport via diffusion (extracellular to periplasm), encoded by EGPMNBGA_02419 or EGPMNBGA_01718 or EGPMNBGA_01327 or EGPMNBGA_00388.
- D-mannopyranose [extracellular space] <=> D-mannopyranose [periplasm]. D-mannose transport via diffusion (extracellular to periplasm), encoded by EGPMNBGA_02419 or EGPMNBGA_01718 or EGPMNBGA_01327 or EGPMNBGA_00388.
- alpha-D-mannose 6-phosphate(2-) [extracellular space] <=> alpha-D-mannose 6-phosphate(2-) [periplasm]. Mannose 6-phosphate transport via diffusion (extracellular to periplasm), encoded by EGPMNBGA_00388 or EGPMNBGA_02419 or EGPMNBGA_01718 or EGPMNBGA_01327.
- melibiose [extracellular space] <=> melibiose [periplasm]. melibiose transport via diffusion (extracellular to periplasm), encoded by EGPMNBGA_02419 or EGPMNBGA_01718 or EGPMNBGA_01327 or EGPMNBGA_00388.
- dimethyl sulfoxide [extracellular space] <=> dimethyl sulfoxide [periplasm]. Dimethyl sulfoxide transport via diffusion (extracellular to periplasm), encoded by EGPMNBGA_02419 or EGPMNBGA_01718 or EGPMNBGA_01327 or EGPMNBGA_00388.
- beta-D-fructofuranose [extracellular space] <=> beta-D-fructofuranose [periplasm]. D-fructose transport via diffusion (extracellular to periplasm), encoded by EGPMNBGA_02419 or EGPMNBGA_01718 or EGPMNBGA_01327 or EGPMNBGA_00388.
- alpha-L-fucose [extracellular space] <=> alpha-L-fucose [periplasm]. L-fucose transport via diffusion (extracellular to periplasm), encoded by EGPMNBGA_02419 or EGPMNBGA_01718 or EGPMNBGA_01327 or EGPMNBGA_00388.
- fumarate(2-) [extracellular space] <=> fumarate(2-) [periplasm]. Fumarate transport via diffusion (extracellular to periplasm), encoded by EGPMNBGA_02419 or EGPMNBGA_01718 or EGPMNBGA_01327 or EGPMNBGA_00388.
- iron(2+) [extracellular space] <=> iron(2+) [periplasm]. iron (II) transport via diffusion (extracellular to periplasm), encoded by EGPMNBGA_01327 or EGPMNBGA_00388 or EGPMNBGA_02419 or EGPMNBGA_01718.
- NMN(-) [extracellular space] <=> NMN(-) [periplasm]. NMN transport via diffusion (extracellular to periplasm), encoded by EGPMNBGA_02419 or EGPMNBGA_01718 or EGPMNBGA_01327 or EGPMNBGA_00388.
- nitrite [extracellular space] <=> nitrite [periplasm]. nitrite transport via diffusion (extracellular to periplasm), encoded by EGPMNBGA_02419 or EGPMNBGA_01718 or EGPMNBGA_01327 or EGPMNBGA_00388.
- 2',3'-cyclic AMP(1-) [extracellular space] <=> 2',3'-cyclic AMP(1-) [periplasm]. 23cAMP transport via diffusion (extracellular to periplasm), encoded by EGPMNBGA_02419 or EGPMNBGA_01718 or EGPMNBGA_01327 or EGPMNBGA_00388.
- 2',3'-cyclic CMP(1-) [extracellular space] <=> 2',3'-cyclic CMP(1-) [periplasm]. 23cCMP transport via diffusion (extracellular to periplasm), encoded by EGPMNBGA_02419 or EGPMNBGA_01718 or EGPMNBGA_01327 or EGPMNBGA_00388.
- 2',3'-cyclic UMP(1-) [extracellular space] <=> 2',3'-cyclic UMP(1-) [periplasm]. 23cUMP transport via diffusion (extracellular to periplasm), encoded by EGPMNBGA_02419 or EGPMNBGA_01718 or EGPMNBGA_01327 or EGPMNBGA_00388.
- 2',3'-cyclic GMP(1-) [extracellular space] <=> 2',3'-cyclic GMP(1-) [periplasm]. 23cGMP transport via diffusion (extracellular to periplasm), encoded by EGPMNBGA_02419 or EGPMNBGA_01718 or EGPMNBGA_01327 or EGPMNBGA_00388.
- 3'-AMP(2-) [extracellular space] <=> 3'-AMP(2-) [periplasm]. 3AMP transport via diffusion (extracellular to periplasm), encoded by EGPMNBGA_02419 or EGPMNBGA_01718 or EGPMNBGA_01327 or EGPMNBGA_00388.
- 3'-CMP(2-) [extracellular space] <=> 3'-CMP(2-) [periplasm]. 3CMP transport via diffusion (extracellular to periplasm), encoded by EGPMNBGA_02419 or EGPMNBGA_01718 or EGPMNBGA_01327 or EGPMNBGA_00388.
- GDP(3-) [extracellular space] <=> GDP(3-) [periplasm]. GDP transport via diffusion (extracellular to periplasm), encoded by EGPMNBGA_01718 or EGPMNBGA_01327 or EGPMNBGA_00388 or EGPMNBGA_02419.
- trimethylammonium [extracellular space] <=> trimethylammonium [periplasm]. Trimethylamine transport via diffusion (extracellular to periplasm), encoded by EGPMNBGA_02419 or EGPMNBGA_01718 or EGPMNBGA_01327 or EGPMNBGA_00388.
- trimethylamine N-oxide [extracellular space] <=> trimethylamine N-oxide [periplasm]. Trimethylamine N-oxide transport via diffusion (extracellular to periplasm), encoded by EGPMNBGA_02419 or EGPMNBGA_01718 or EGPMNBGA_01327 or EGPMNBGA_00388.
- alpha,alpha-trehalose [extracellular space] <=> alpha,alpha-trehalose [periplasm]. trehalose transport via diffusion (extracellular to periplasm), encoded by EGPMNBGA_02419 or EGPMNBGA_01718 or EGPMNBGA_01327 or EGPMNBGA_00388.
- L-tryptophan zwitterion [extracellular space] <=> L-tryptophan zwitterion [periplasm]. L-tryptophan transport via diffusion (extracellular to periplasm), encoded by EGPMNBGA_02419 or EGPMNBGA_01718 or EGPMNBGA_01327 or EGPMNBGA_00388.
- (R)-pantothenate [extracellular space] <=> (R)-pantothenate [periplasm]. Pantothenate transport via diffusion (extracellular to periplasm), encoded by EGPMNBGA_02419 or EGPMNBGA_01718 or EGPMNBGA_01327 or EGPMNBGA_00388.
- L-tyrosine [extracellular space] <=> L-tyrosine [periplasm]. L-tyrosine transport via diffusion (extracellular to periplasm), encoded by EGPMNBGA_02419 or EGPMNBGA_01718 or EGPMNBGA_01327 or EGPMNBGA_00388.
- uracil [extracellular space] <=> uracil [periplasm]. uracil transport via diffusion (extracellular to periplasm), encoded by EGPMNBGA_02419 or EGPMNBGA_01718 or EGPMNBGA_01327 or EGPMNBGA_00388.
- carbamimidic acid [extracellular space] <=> carbamimidic acid [periplasm]. Urea transport via diffusion (extracellular to periplasm), encoded by EGPMNBGA_02419 or EGPMNBGA_01718 or EGPMNBGA_01327 or EGPMNBGA_00388.
- ethanesulfonate [extracellular space] <=> ethanesulfonate [periplasm]. ethanesulfonate transport via diffusion (extracellular to periplasm), encoded by EGPMNBGA_02419 or EGPMNBGA_01718 or EGPMNBGA_01327 or EGPMNBGA_00388.
- butane-1-sulfonate [extracellular space] <=> butane-1-sulfonate [periplasm]. butanesulfonate transport via diffusion (extracellular to periplasm), encoded by EGPMNBGA_02419 or EGPMNBGA_01718 or EGPMNBGA_01327 or EGPMNBGA_00388.
- (R)-lipoic acid [extracellular space] <=> (R)-lipoic acid [periplasm]. lipoate transport via diffusion (extracellular to periplasm), encoded by EGPMNBGA_01327 or EGPMNBGA_00388 or EGPMNBGA_01718 or EGPMNBGA_02419.
- L-valine zwitterion [extracellular space] <=> L-valine zwitterion [periplasm]. L-valine transport via diffusion (extracellular to periplasm), encoded by EGPMNBGA_02419 or EGPMNBGA_01718 or EGPMNBGA_01327 or EGPMNBGA_00388.
- 7H-xanthine [extracellular space] <=> 7H-xanthine [periplasm]. xanthine transport via diffusion (extracellular to periplasm), encoded by EGPMNBGA_02419 or EGPMNBGA_01718 or EGPMNBGA_01327 or EGPMNBGA_00388.
- D-xylopyranose [extracellular space] <=> D-xylopyranose [periplasm]. D-xylose transport via diffusion (extracellular to periplasm), encoded by EGPMNBGA_02419 or EGPMNBGA_01718 or EGPMNBGA_01327 or EGPMNBGA_00388.
- 3-phenylpropionate [extracellular space] <=> 3-phenylpropionate [periplasm]. 3-phenylpropionate transport via diffusion (extracellular to periplasm), encoded by EGPMNBGA_02419 or EGPMNBGA_01718 or EGPMNBGA_01327 or EGPMNBGA_00388.
- gamma-aminobutyric acid [extracellular space] <=> gamma-aminobutyric acid [periplasm]. 4-aminobutyrate transport via diffusion (extracellular to periplasm), encoded by EGPMNBGA_02419 or EGPMNBGA_01718 or EGPMNBGA_01327 or EGPMNBGA_00388.
- hydrogenphosphite [extracellular space] <=> hydrogenphosphite [periplasm]. Phosphonate transport via diffusion (extracellular to periplasm), encoded by EGPMNBGA_02419 or EGPMNBGA_01718 or EGPMNBGA_01327 or EGPMNBGA_00388.
- beta-D-galactose [extracellular space] <=> beta-D-galactose [periplasm]. beta D-galactose transport via diffusion (extracellular to periplasm), encoded by EGPMNBGA_00388 or EGPMNBGA_02419 or EGPMNBGA_01718 or EGPMNBGA_01327.
- 1,4-butanediammonium [extracellular space] <=> 1,4-butanediammonium [periplasm]. putrescine transport via diffusion (extracellular to periplasm), encoded by EGPMNBGA_02419 or EGPMNBGA_01718 or EGPMNBGA_01327 or EGPMNBGA_00388.
- pyruvate [extracellular space] <=> pyruvate [periplasm]. pyruvate transport via diffusion (extracellular to periplasm), encoded by EGPMNBGA_02419 or EGPMNBGA_01718 or EGPMNBGA_01327 or EGPMNBGA_00388.
- sulfonatoacetate [extracellular space] <=> sulfonatoacetate [periplasm]. sulfoaceate transport via diffusion (extracellular to periplasm), encoded by EGPMNBGA_01327 or EGPMNBGA_00388 or EGPMNBGA_02419 or EGPMNBGA_01718.
- D-serine [extracellular space] <=> D-serine [periplasm]. D-serine transport via diffusion (extracellular to periplasm), encoded by EGPMNBGA_02419 or EGPMNBGA_01718 or EGPMNBGA_01327 or EGPMNBGA_00388.
- L-serine [extracellular space] <=> L-serine [periplasm]. L-serine transport via diffusion (extracellular to periplasm), encoded by EGPMNBGA_02419 or EGPMNBGA_01718 or EGPMNBGA_01327 or EGPMNBGA_00388.
- nitric oxide [extracellular space] <=> nitric oxide [periplasm]. nitric oxide transport via diffusion (extracellular to periplasm), encoded by EGPMNBGA_02419 or EGPMNBGA_01718 or EGPMNBGA_01327 or EGPMNBGA_00388.
- dinitrogen oxide [extracellular space] <=> dinitrogen oxide [periplasm]. nitrious oxide transport via diffusion (extracellular to periplasm), encoded by EGPMNBGA_02419 or EGPMNBGA_01718 or EGPMNBGA_01327 or EGPMNBGA_00388.
- 2-phenylethanaminium [extracellular space] <=> 2-phenylethanaminium [periplasm]. phenethylamine transport via diffusion (extracellular to periplasm), encoded by EGPMNBGA_02419 or EGPMNBGA_01718 or EGPMNBGA_01327 or EGPMNBGA_00388.
- phenylacetaldehyde [extracellular space] <=> phenylacetaldehyde [periplasm]. phenethylacetaldehyde transport via diffusion (extracellular to periplasm), encoded by EGPMNBGA_02419 or EGPMNBGA_01718 or EGPMNBGA_01327 or EGPMNBGA_00388.
- N-acetyl-alpha-D-galactosamine 1-phosphate(2-) [extracellular space] <=> N-acetyl-alpha-D-galactosamine 1-phosphate(2-) [periplasm]. N-acetyl-D-galactosamine 1-phosphate transport via diffusion (extracellular to periplasm), encoded by EGPMNBGA_02419 or EGPMNBGA_01718 or EGPMNBGA_01327 or EGPMNBGA_00388.
- N-acetyl-alpha-D-galactosamine [extracellular space] <=> N-acetyl-alpha-D-galactosamine [periplasm]. N-acetyl-D-galactosamine transport via diffusion (extracellular to periplasm), encoded by EGPMNBGA_02419 or EGPMNBGA_01718 or EGPMNBGA_01327 or EGPMNBGA_00388.
- 1-phosphonato-alpha-D-glucuronate(3-) [extracellular space] <=> 1-phosphonato-alpha-D-glucuronate(3-) [periplasm]. D-glucuronate 1-phosphate transport via diffusion (extracellular to periplasm), encoded by EGPMNBGA_02419 or EGPMNBGA_01718 or EGPMNBGA_01327 or EGPMNBGA_00388.
- UDP-alpha-D-glucuronate(3-) [extracellular space] <=> UDP-alpha-D-glucuronate(3-) [periplasm]. UDP-D-glucuronate transport via diffusion (extracellular to periplasm), encoded by EGPMNBGA_02419 or EGPMNBGA_01718 or EGPMNBGA_01327 or EGPMNBGA_00388.
- isethionate [extracellular space] <=> isethionate [periplasm]. isethionate transport via diffusion (extracellular to periplasm), encoded by EGPMNBGA_02419 or EGPMNBGA_01718 or EGPMNBGA_01327 or EGPMNBGA_00388.
- UDP-alpha-D-glucose(2-) [extracellular space] <=> UDP-alpha-D-glucose(2-) [periplasm]. UDPglucose transport via diffusion (extracellular to periplasm), encoded by EGPMNBGA_02419 or EGPMNBGA_01718 or EGPMNBGA_01327 or EGPMNBGA_00388.
- UDP-alpha-D-galactose(2-) [extracellular space] <=> UDP-alpha-D-galactose(2-) [periplasm]. UDPgalactose transport via diffusion (extracellular to periplasm), encoded by EGPMNBGA_01718 or EGPMNBGA_01327 or EGPMNBGA_00388 or EGPMNBGA_02419.
- N-acetyl-alpha-D-glucosamine 1-phosphate(2-) [extracellular space] <=> N-acetyl-alpha-D-glucosamine 1-phosphate(2-) [periplasm]. N-acetyl-D-glucosamine 1-phosphate transport via diffusion (extracellular to periplasm), encoded by EGPMNBGA_02419 or EGPMNBGA_01718 or EGPMNBGA_01327 or EGPMNBGA_00388.
- UDP-N-acetyl-alpha-D-glucosamine(2-) [extracellular space] <=> UDP-N-acetyl-alpha-D-glucosamine(2-) [periplasm]. UDP-N-acetyl-D-glucosamine transport via diffusion (extracellular to periplasm), encoded by EGPMNBGA_02419 or EGPMNBGA_01718 or EGPMNBGA_01327 or EGPMNBGA_00388.
- UDP-N-acetyl-alpha-D-galactosamine(2-) [extracellular space] <=> UDP-N-acetyl-alpha-D-galactosamine(2-) [periplasm]. UDP-N-acetyl-D-galactosamine transport via diffusion (extracellular to periplasm), encoded by EGPMNBGA_02419 or EGPMNBGA_01718 or EGPMNBGA_01327 or EGPMNBGA_00388.
- hydrogen cyanide [extracellular space] <=> hydrogen cyanide [periplasm]. Cyanide transport via diffusion (extracellular to periplasm), encoded by EGPMNBGA_02419 or EGPMNBGA_01718 or EGPMNBGA_01327 or EGPMNBGA_00388.
- sulfite [extracellular space] <=> sulfite [periplasm]. sulfite transport via diffusion (extracellular to periplasm), encoded by EGPMNBGA_02419 or EGPMNBGA_01718 or EGPMNBGA_01327 or EGPMNBGA_00388.
- thiocyanate [extracellular space] <=> thiocyanate [periplasm]. Thiocyanate transport via diffusion (extracellular to periplasm), encoded by EGPMNBGA_02419 or EGPMNBGA_01718 or EGPMNBGA_01327 or EGPMNBGA_00388.
- L-methionine (S)-S-oxide [extracellular space] <=> L-methionine (S)-S-oxide [periplasm]. L-methionine S-oxide diffusion (extracellular), encoded by EGPMNBGA_02419 or EGPMNBGA_01718 or EGPMNBGA_01327 or EGPMNBGA_00388.
- L-methionine (R)-S-oxide [extracellular space] <=> L-methionine (R)-S-oxide [periplasm]. L-methionine R-oxide diffusion (extracellular), encoded by EGPMNBGA_02419 or EGPMNBGA_01718 or EGPMNBGA_01327 or EGPMNBGA_00388.
- 3'-UMP(2-) [extracellular space] <=> 3'-UMP(2-) [periplasm]. 3UMP transport via diffusion (extracellular to periplasm), encoded by EGPMNBGA_02419 or EGPMNBGA_01718 or EGPMNBGA_01327 or EGPMNBGA_00388.
- methanesulfonate [extracellular space] <=> methanesulfonate [periplasm]. methanesulfonate transport via diffusion (extracellular to periplasm), encoded by EGPMNBGA_02419 or EGPMNBGA_01718 or EGPMNBGA_01327 or EGPMNBGA_00388.
- guanosine 3'-monophosphate(2-) [extracellular space] <=> guanosine 3'-monophosphate(2-) [periplasm]. 3GMP transport via diffusion (extracellular to periplasm), encoded by EGPMNBGA_02419 or EGPMNBGA_01718 or EGPMNBGA_01327 or EGPMNBGA_00388.
- sulfate [extracellular space] <=> sulfate [periplasm]. sulfate transport via diffusion (extracellular to periplasm), encoded by EGPMNBGA_02419 or EGPMNBGA_01718 or EGPMNBGA_01327 or EGPMNBGA_00388.
- dopaminium(1+) [extracellular space] <=> dopaminium(1+) [periplasm]. dopamine transport via diffusion (extracellular to periplasm), encoded by EGPMNBGA_02419 or EGPMNBGA_01718 or EGPMNBGA_01327 or EGPMNBGA_00388.
- (4-hydroxyphenyl)acetaldehyde [extracellular space] <=> (4-hydroxyphenyl)acetaldehyde [periplasm]. 4-hydroxyphenylacetaldehyde transport via diffusion (extracellular to periplasm), encoded by EGPMNBGA_02419 or EGPMNBGA_01718 or EGPMNBGA_01327 or EGPMNBGA_00388.
- spermidine(3+) [extracellular space] <=> spermidine(3+) [periplasm]. spermidine transport via diffusion (extracellular to periplasm), encoded by EGPMNBGA_00388 or EGPMNBGA_02419 or EGPMNBGA_01718 or EGPMNBGA_01327.
- ethanolaminium(1+) [extracellular space] <=> ethanolaminium(1+) [periplasm]. ethanolamine transport via diffusion (extracellular), encoded by EGPMNBGA_02419 or EGPMNBGA_01718 or EGPMNBGA_01327 or EGPMNBGA_00388.
- sn-glycero-3-phosphoserine(1-) [extracellular space] <=> sn-glycero-3-phosphoserine(1-) [periplasm]. glycerophosphserine transport via diffusion (extracellular to periplasm), encoded by EGPMNBGA_02419 or EGPMNBGA_01718 or EGPMNBGA_01327 or EGPMNBGA_00388.
- succinate(2-) [extracellular space] <=> succinate(2-) [periplasm]. succinate transport via diffusion (extracellular to periplasm), encoded by EGPMNBGA_02419 or EGPMNBGA_01718 or EGPMNBGA_01327 or EGPMNBGA_00388.
- sucrose [extracellular space] <=> sucrose [periplasm]. sucrose transport transport via diffusion (extracellular to periplasm), encoded by EGPMNBGA_02419 or EGPMNBGA_01718 or EGPMNBGA_01327 or EGPMNBGA_00388.
- glycerol 2-phosphate(2-) [extracellular space] <=> glycerol 2-phosphate(2-) [periplasm]. Glycerol-2-phosphate transport via diffusion (extracellular to periplasm), encoded by EGPMNBGA_02419 or EGPMNBGA_01718 or EGPMNBGA_01327 or EGPMNBGA_00388.
- O-phosphonato-L-serine(2-) [extracellular space] <=> O-phosphonato-L-serine(2-) [periplasm]. phospho-L-serine transport via diffusion (extracellular to periplasm), encoded by EGPMNBGA_02419 or EGPMNBGA_01718 or EGPMNBGA_01327 or EGPMNBGA_00388.
- L-tartrate(2-) [extracellular space] <=> L-tartrate(2-) [periplasm]. Tartrate transport via diffusion (extracellular to periplasm), encoded by EGPMNBGA_02419 or EGPMNBGA_01718 or EGPMNBGA_01327 or EGPMNBGA_00388.
- D-ribofuranose 5-phosphate(2-) [extracellular space] <=> D-ribofuranose 5-phosphate(2-) [periplasm]. Ribose 5-phosphate transport via diffusion (extracellular to periplasm), encoded by EGPMNBGA_02419 or EGPMNBGA_01718 or EGPMNBGA_01327 or EGPMNBGA_00388.
- O-phosphonato-L-threonine(2-) [extracellular space] <=> O-phosphonato-L-threonine(2-) [periplasm]. phospho-L-threonine transport via diffusion (extracellular to periplasm), encoded by EGPMNBGA_02419 or EGPMNBGA_01718 or EGPMNBGA_01327 or EGPMNBGA_00388.
- O(4)-phosphonatotyrosine(2-) [extracellular space] <=> O(4)-phosphonatotyrosine(2-) [periplasm]. phopho-L-tyrosine transport via diffusion (extracellular to periplasm), encoded by EGPMNBGA_02419 or EGPMNBGA_01718 or EGPMNBGA_01327 or EGPMNBGA_00388.
- taurine [extracellular space] <=> taurine [periplasm]. taurine transport via diffusion (extracellular to periplasm), encoded by EGPMNBGA_02419 or EGPMNBGA_01718 or EGPMNBGA_01327 or EGPMNBGA_00388.
- L-threonine zwitterion [extracellular space] <=> L-threonine zwitterion [periplasm]. L-threonine transport via diffusion (extracellular to periplasm), encoded by EGPMNBGA_02419 or EGPMNBGA_01718 or EGPMNBGA_01327 or EGPMNBGA_00388.
- thymidine [extracellular space] <=> thymidine [periplasm]. thymidine transport via diffusion (extracellular to periplasm), encoded by EGPMNBGA_02419 or EGPMNBGA_01718 or EGPMNBGA_01327 or EGPMNBGA_00388.
- citrate(3-) [extracellular space] <=> citrate(3-) [periplasm]. citrate transport via diffusion (extracellular to periplasm), encoded by EGPMNBGA_02419 or EGPMNBGA_01718 or EGPMNBGA_01327 or EGPMNBGA_00388.